ethanol degradation III in an organism or community that the file does not name
Subsystem of filtered-Reactions.tbl (DriesClose/Validation-PaRMMoSaHN), a genome-scale metabolic model of an organism or community that the file does not name. It holds 23 reactions and 5 genes.

1. 2,5-dioxopentanoate:NADP+ 5-oxidoreductase, EC 1.2.1.26
   H2O + NADP + 2,5-Dioxopentanoate <-> 2 H+ + 2-Oxoglutarate + NADPH  (cytosol)
   Genes: HFBJIN_04055 or HFBJIN_10130 or HFBJIN_11770 or HFBJIN_13430 or HFBJIN_25270

2. Acetaldehyde:NAD+ oxidoreductase, EC 1.2.1.5
   H2O + NAD + Acetaldehyde -> 2 H+ + NADH + Acetate  (cytosol)
   Genes: HFBJIN_04055 or HFBJIN_10130 or HFBJIN_11770 or HFBJIN_13430 or HFBJIN_25270

3. 3-aminopropanal:NAD+ oxidoreductase, EC 1.2.1.19, 1.5.1.35
   2 H+ + NADH + beta-Alanine <-> H2O + NAD + 3-Aminopropanal  (cytosol)
   Genes: HFBJIN_04055 or HFBJIN_10130 or HFBJIN_11770 or HFBJIN_13430 or HFBJIN_25270

4. D-Glyceraldehyde:NAD+ oxidoreductase, EC 1.2.1.3, 1.1.1.70
   H2O + NAD + D-Glyceraldehyde -> 2 H+ + NADH + Glycerate  (cytosol)
   Genes: HFBJIN_04055 or HFBJIN_10130 or HFBJIN_11770 or HFBJIN_13430 or HFBJIN_25270

5. 4-Aminobutyraldehyde:NAD+ oxidoreductase, EC 1.2.1.3, 1.1.1.70
   H2O + NADP + 4-Aminobutanal -> 2 H+ + NADPH + GABA  (cytosol)
   Genes: HFBJIN_04055 or HFBJIN_10130 or HFBJIN_11770 or HFBJIN_13430 or HFBJIN_25270

6. 4-aminobutanal:NAD+ 1-oxidoreductase, EC 1.2.1.19, 1.5.1.35
   H2O + NAD + 4-Aminobutanal -> 2 H+ + NADH + GABA  (cytosol)
   Genes: HFBJIN_04055 or HFBJIN_10130 or HFBJIN_11770 or HFBJIN_13430 or HFBJIN_25270

7. Indole-3-acetaldehyde:NAD+ oxidoreductase, EC 1.2.1.3, 1.1.1.70
   H2O + NAD + Indoleacetaldehyde <-> 2 H+ + NADH + Indoleacetate  (cytosol)
   Genes: HFBJIN_04055 or HFBJIN_10130 or HFBJIN_11770 or HFBJIN_13430 or HFBJIN_25270

8. 2-Propyn-1-al:NAD+ oxidoreductase, EC 1.2.1.3, 1.1.1.70
   H2O + NAD + 2-Propyn-1-al <-> 2 H+ + NADH + Propynoate  (cytosol)
   Genes: HFBJIN_04055 or HFBJIN_10130 or HFBJIN_11770 or HFBJIN_13430 or HFBJIN_25270

9. D-Glucuronolactone:NAD+ oxidoreductase, EC 1.2.1.3, 1.1.1.70
   2 H2O + NAD + Glucurone -> 3 H+ + NADH + D-Glucarate  (cytosol)
   Genes: HFBJIN_04055 or HFBJIN_10130 or HFBJIN_11770 or HFBJIN_13430 or HFBJIN_25270

10. 4-Trimethylammoniobutanal:NAD+ 1-oxidoreductase, EC 1.2.1.47
   H2O + NAD + 4-Trimethylammoniobutanal <-> 2 H+ + NADH + gamma-butyrobetaine  (cytosol)
   Genes: HFBJIN_04055 or HFBJIN_10130 or HFBJIN_11770 or HFBJIN_13430 or HFBJIN_25270

11. 3,4-Dihydroxyphenylacetaldehyde:NAD+ oxidoreductase, EC 1.2.1.29
   H2O + NAD + Protocatechuatealdehyde <-> 2 H+ + NADH + Homoprotocatechuate  (cytosol)
   Genes: HFBJIN_04055 or HFBJIN_10130 or HFBJIN_11770 or HFBJIN_13430 or HFBJIN_25270

12. (S)-Methylmalonate semialdehyde:NAD+ oxidoreductase, EC 1.2.1.3, 1.1.1.70
   H2O + NAD + 3-Oxo-2-methylpropanoate <-> 2 H+ + NADH + Methylmalonate  (cytosol)
   Genes: HFBJIN_04055 or HFBJIN_10130 or HFBJIN_11770 or HFBJIN_13430 or HFBJIN_25270

13. Imidazole acetaldehyde:NAD+ oxidoreductase, EC 1.2.1.3, 1.1.1.70
   H2O + NAD + Imidazole acetaldehyde <-> 2 H+ + NADH + 4-Imidazoleacetate  (cytosol)
   Genes: HFBJIN_04055 or HFBJIN_10130 or HFBJIN_11770 or HFBJIN_13430 or HFBJIN_25270

14. 3alpha,7alpha-Dihydroxy-5beta-cholestan-26-al:NAD+ oxidoreductase, EC 1.2.1.3, 1.1.1.70
   H2O + NAD + 3alpha,7alpha-Dihydroxy-5beta-cholestan-26-al <-> 2 H+ + NADH + 3alpha,7alpha-Dihydroxy-5beta-cholestanate  (cytosol)
   Genes: HFBJIN_04055 or HFBJIN_10130 or HFBJIN_11770 or HFBJIN_13430 or HFBJIN_25270

15. 3,4-Dihydroxymandelaldehyde:NAD+ oxidoreductase, EC 1.2.1.5
   H2O + NAD + 3,4-Dihydroxymandelaldehyde <-> 2 H+ + NADH + Dihydroxymandelic acid  (cytosol)
   Genes: HFBJIN_04055 or HFBJIN_10130 or HFBJIN_11770 or HFBJIN_13430 or HFBJIN_25270

16. 3-Methoxy-4-hydroxyphenylglycolaldehyde:NAD+ oxidoreductase, EC 1.2.1.5
   H2O + NAD + 3-Methoxy-4-hydroxyphenylglycolaldehyde <-> 2 H+ + NADH + Vanillylmandelic acid  (cytosol)
   Genes: HFBJIN_04055 or HFBJIN_10130 or HFBJIN_11770 or HFBJIN_13430 or HFBJIN_25270

17. 5-Hydroxyindoleacetaldehyde:NAD+ oxidoreductase, EC 1.2.1.3, 1.1.1.70
   H2O + NAD + 5-Hydroxyindoleacetaldehyde <-> 2 H+ + NADH + 5-Hydroxyindoleacetate  (cytosol)
   Genes: HFBJIN_04055 or HFBJIN_10130 or HFBJIN_11770 or HFBJIN_13430 or HFBJIN_25270

18. N4-Acetylaminobutanal:NAD+ oxidoreductase, EC 1.2.1.3, 1.1.1.70
   H2O + NAD + N4-Acetylaminobutanal <-> 2 H+ + NADH + 4-Acetamidobutanoate  (cytosol)
   Genes: HFBJIN_04055 or HFBJIN_10130 or HFBJIN_11770 or HFBJIN_13430 or HFBJIN_25270

19. Chloroacetaldehyde:NAD+ oxidoreductase, EC 1.2.1.3, 1.1.1.70
   H2O + NAD + 2-Chloroethanal <-> 2 H+ + NADH + Chloroacetic acid  (cytosol)
   Genes: HFBJIN_04055 or HFBJIN_10130 or HFBJIN_11770 or HFBJIN_13430 or HFBJIN_25270

20. Aldehyde:NAD+ oxidoreductase, EC 1.2.1.3, 1.1.1.70
   H2O + NAD + Perillaldehyde <-> 2 H+ + NADH + Perillic acid  (cytosol)
   Genes: HFBJIN_04055 or HFBJIN_10130 or HFBJIN_11770 or HFBJIN_13430 or HFBJIN_25270

21. 1-octanal dehydrogenase (NAD+), EC 1.2.1.3, 1.1.1.70
   H2O + NAD + octanal <-> 2 H+ + NADH + octanoate  (cytosol)
   Genes: HFBJIN_04055 or HFBJIN_10130 or HFBJIN_11770 or HFBJIN_13430 or HFBJIN_25270

22. fatty aldehyde dehydrogenase, EC 1.2.1.3, 1.1.1.70
   H2O + NAD + 1-Octanal <-> 2 H+ + NADH + octanoate  (cytosol)
   Genes: HFBJIN_04055 or HFBJIN_10130 or HFBJIN_11770 or HFBJIN_13430 or HFBJIN_25270

23. 3-Butyn-1-al:NAD+ oxidoreductase, EC 1.2.1.3, 1.1.1.70
   H2O + NAD + 3-Butyn-1-al <-> 2 H+ + NADH + 3-Butynoate  (cytosol)
   Genes: HFBJIN_04055 or HFBJIN_10130 or HFBJIN_11770 or HFBJIN_13430 or HFBJIN_25270